AGORA2 Eisenbergiella nov ERR2221109: Nucleotide salvage pathway
Organism: Eisenbergiella nov ERR2221109
4 reactions and 4 genes.

1. Adenine Phosphoribosyltransferase (ADPT), EC 2.4.2.7, 2.4.2.8
   Adenine + 5-Phospho-alpha-D-ribose 1-diphosphate => AMP + Diphosphate  (cytosol)
   Genes: ERR2221109.contigs.RAST.CDS.2419 or ERR2221109.contigs.RAST.CDS.4553
   Rhea 16612; KEGG R00190; MetaNetX MNXR95482

2. Guanine Phosphoribosyltransferase (GUAPRT), EC 2.4.2.22, 2.4.2.7, 2.4.2.8
   Guanine + 5-Phospho-alpha-D-ribose 1-diphosphate => GMP + Diphosphate  (cytosol)
   Genes: ERR2221109.contigs.RAST.CDS.2514
   Rhea 25427; KEGG R01229; MetaNetX MNXR100409

3. Hypoxanthine Phosphoribosyltransferase (Hypoxanthine) (HXPRT), EC 2.4.2.8
   Hypoxanthine + 5-Phospho-alpha-D-ribose 1-diphosphate => IMP + Diphosphate  (cytosol)
   Genes: ERR2221109.contigs.RAST.CDS.2514
   Rhea 17976; KEGG R01132; MetaNetX MNXR100752

4. uracil phosphoribosyltransferase (UPPRT), EC 2.4.2.9
   5-Phospho-alpha-D-ribose 1-diphosphate + uracil => Diphosphate + UMP  (cytosol)
   Genes: unknown gene and ERR2221109.contigs.RAST.CDS.3333
   KEGG R00966; MetaNetX MNXR105142